Exchange and demand reactions in an organism or community that the file does not name
Subsystem of bin_38 (hariszaf/microbetag), a genome-scale metabolic model of an organism or community that the file does not name. It holds 6 reactions.

Boundary reactions, extracellular space, both ways: Arbutin 6-phosphate; D-tartrate.
Boundary reactions, cytosol, leaves the system: 2-Octaprenyl-6-hydroxyphenol; 5'-deoxyribose; Heme O C49H56FeN4O5; Siroheme.